Path2Models BMID000000141154: Lysine degradation
Organism: Haemophilus parainfluenzae (strain T3T1)
2 reactions and 2 genes.
The model assigns no subsystems; reactions are grouped by the KEGG pathway of their KEGG reaction, so a group may be only a fragment of its pathway. Arrows are two-way because the pipeline did not curate directions.

1. 2-Oxoadipate:lipoamde 2-oxidoreductase(decarboxylating and acceptor-succinylating) (MNXR48472_i), EC 1.2.4.2
   2 H(+) + 2-oxoadipate(2-) + Enzyme N6-(lipoyl)lysine <=> CO(2) + [Dihydrolipoyllysine-residue succinyltransferase] S-glutaryldihydrolipoyllysine  (intracellular)
   Genes: PARA_15260

2. Glutaryl-CoA:dihydrolipoamide S-succinyltransferase (MNXR15077_i), EC 2.3.1.61
   dihydrolipoylprotein + glutaryl-CoA(5-) <=> CoA + [Dihydrolipoyllysine-residue succinyltransferase] S-glutaryldihydrolipoyllysine  (intracellular)
   Genes: PARA_15270